One subsystem of AGORA2 Escherichia coli KTE188, a genome-scale metabolic model of Escherichia coli KTE188, version 2.01: 18 reactions and 28 genes.

1. 5-Hydroxy-L-Tryptophan Decarboxy-Lyase, EC 4.1.1.28
   5-hydroxy-L-tryptophan + H+ → CO2 + Serotonin  (cytosol)
   Genes: WP_001005579.1 or A13M_RS01160

2. 5-Hydroxykynurenamine Decarboxy-Lyase, EC 4.1.1.28
   5-hydroxykynurenine + H+ → 5-Hydroxykynurenamine + CO2  (cytosol)
   Genes: WP_001005579.1 or A13M_RS01160

3. Acetyl Coenzyme A C-Acetyltransferase, EC 2.3.1.9
   2 Acetyl-CoA ⇌ Acetoacetyl-CoA + CoA  (cytosol)
   Genes: (WP_000438745.1 or A13M_RS10140 or A13M_RS01710 or WP_000531944.1) or (WP_000656011.1 or A13M_RS01710 or A13M_RS07925 or A13M_RS10140 or A13M_RS10920 or WP_000786563.1)

4. anthranilate synthase, EC 4.1.3.27
   chorismate + L-glutamine → anthranilate + L-glutamate + H+ + Pyruvate  (cytosol)
   Genes: 1181734.3.2245_1.peg

5. anthranilate phosphoribosyltransferase, EC 2.4.2.18
   anthranilate + 5-Phospho-alpha-D-ribose 1-diphosphate → Diphosphate + N-(5-Phospho-D-ribosyl)anthranilate  (cytosol)
   Genes: 1181734.3.2246_5.peg

6. phosphoribosylanthranilate isomerase, EC 5.3.1.24
   N-(5-Phospho-D-ribosyl)anthranilate ⇌ 1-(2-Carboxyphenylamino)-1-deoxy-D-ribulose 5-phosphate  (cytosol)
   Genes: 1181734.3.2247_9_6.peg

7. indole-3-glycerol-phosphate synthase, EC 4.1.1.48
   1-(2-Carboxyphenylamino)-1-deoxy-D-ribulose 5-phosphate + H+ → C-(3-Indolyl)-glycerol 3-phosphate + CO2 + H2O  (cytosol)
   Genes: 1181734.3.2247_9_6.peg

8. tryptophan synthase (indoleglycerol phosphate), EC 4.2.1.20
   C-(3-Indolyl)-glycerol 3-phosphate + L-serine → Glyceraldehyde 3-phosphate + H2O + L-tryptophan  (cytosol)
   Genes: 1181734.3.2248_11.peg or 1181734.3.2249_10.peg

9. (1S,2R)-1-C-(indol-3-yl)glycerol 3-phosphate, EC 4.2.1.20
   C-(3-Indolyl)-glycerol 3-phosphate ⇌ Glyceraldehyde 3-phosphate + Indole  (cytosol)
   Genes: (A13M_RS13185 and A13M_RS13190) or A13M_RS20335

10. tryptophan synthase (indole), EC 4.2.1.122, 4.2.1.20
   Indole + L-serine → H2O + L-tryptophan  (cytosol)
   Genes: (A13M_RS13185 and A13M_RS13190) or A13M_RS20335

11. L-Tryptophan Decarboxy-Lyase, EC 4.1.1.28
   H+ + L-tryptophan → CO2 + Tryptamine  (cytosol)
   Genes: WP_001005579.1 or A13M_RS01160

12. Tryptophan 2-monooxygenase, EC 1.13.12.3
   O2 + L-tryptophan → CO2 + H2O + Indole-3-acetamide  (cytosol)

13. Tryptophanase (L-tryptophan) irreversible
   H2O + L-tryptophan → Indole + Ammonium + Pyruvate  (cytosol)

14. anthranilate synthase 2, EC 4.1.3.27
   chorismate + Ammonium → anthranilate + H2O + H+ + Pyruvate  (cytosol)
   Genes: (A13M_RS13200 and A13M_RS13205) or (WP_000052186.1 or A13M_RS20445)

15. 5-(2-Formylethyl)-4,6-dihydroxypicolinate: NADP+ Oxidoreductase
   5-(beta-Formylethyl)-4,6-dihydroxypicolinate + H2O + NADP+ ⇌ 5-(beta-Carboxyethyl)-4,6-dihydroxypicolinate + 2 H+ + NADPH  (cytosol)
   Genes: A13M_RS04475 or WP_000799949.1 or WP_001289179.1

16. 5-(2-Formylethyl)-4,6-dihydroxypicolinate: NAD+ Oxidoreductase
   5-(beta-Formylethyl)-4,6-dihydroxypicolinate + H2O + NAD+ ⇌ 5-(beta-Carboxyethyl)-4,6-dihydroxypicolinate + 2 H+ + NADH  (cytosol)
   Genes: WP_001289179.1 or WP_000799949.1 or A13M_RS04475

17. Catalase, EC 1.11.1.6
   2 3-hydroxyanthranilate + 4 O2 → Cinnavalininate + 2 Hydrogen peroxide + 4 H+ + 2 superoxide  (cytosol)
   Genes: A13M_RS01225 or A13M_RS15045

18. Picolinic Acid Decarboxylase, EC 4.1.1.45
   cis,cis-2-amino-3-(3-oxoprop-1-enyl)but-2-enedioate + H+ → 2-aminomuconate 6-semialdehyde(1-) + CO2  (cytosol)
   Genes: WP_001304925.1

Subsystem: Tryptophan metabolism